Generated by homology with MetaCyc database (JunGeng/Microbiota-D3): superpathway of pyrimidine deoxyribonucleotides de novo biosynthesis (E. coli)
Organism: Faecalibacterium prausnitzii
3 reactions and 2 genes.

1. dUTP diphosphatase;dUTP pyrophosphohydrolase;deoxyuridine 5'-triphosphate nucleotidohydrolase;deoxyuridine triphosphatase, EC 3.6.1.23, 3.6.1.9
   dUTP + H2O => dUMP + diphosphate + H+  (system)
   Genes: WP_035394001.1

2. dTDP kinase, EC 2.7.4.6
   ATP + dTDP => ADP + dTTP  (system)
   Genes: WP_005934900.1

3. dCDP kinase, EC 2.7.4.6
   ATP + dCDP => ADP + dCTP  (system)
   Genes: WP_005934900.1

Genes: WP_035394001.1, WP_005934900.1